# Metabolic pathways - Yersinia pestis Harbin35 (part 8 of 9)
KEGG pathway ypj01100
Organism: Yersinia pestis Harbin35 (Prokaryotes > Bacteria > Enterobacteria > Yersinia)
Derived from the reference map by orthology, which does not show that the pathway is active here.

Further reactions
- Nicotinate D-ribonucleotide <=> Nicotinate D-ribonucleoside. Nicotinate D-ribonucleotide + H2O <=> Nicotinate D-ribonucleoside + Orthophosphate (R03346, EC 3.1.3.5). Catalysed by 5'-nucleotidase: CH55_1546; 5'/3'-nucleotidase: surE; 5'-nucleotidase / UDP-sugar diphosphatase: CH55_1670, CH55_1671.
- Nicotinate D-ribonucleoside <=> Nicotinate. Nicotinate D-ribonucleoside + Orthophosphate <=> Nicotinate + alpha-D-Ribose 1-phosphate + H+ (R02295, EC 2.4.2.1). Catalysed by purine-nucleoside phosphorylase: xapA; purine-nucleoside phosphorylase: deoD.
- NAD+ <=> NADP+. ATP + NAD+ <=> ADP + NADP+ (R00104, EC 2.7.1.23). Catalysed by NAD+ kinase: CH55_3863.
- NAD+ <=> NADP+. NADPH + NAD+ <=> NADP+ + NADH (R00112, EC 1.6.1.1). Catalysed by NAD(P) transhydrogenase: CH55_3090.
- NAD+ <=> Nicotinamide. NAD+ + Histone N6-acetyl-L-lysine + H2O <=> Nicotinamide + Histone-L-lysine + O-Acetyl-ADP-ribose + H+ (R10633, EC 2.3.1.286). Catalysed by NAD-dependent protein deacetylase/lipoamidase: CH55_205.
- NAD+ <=> Nicotinamide. NAD+ + Protein N6-acetyl-L-lysine + H2O <=> Nicotinamide + Protein lysine + O-Acetyl-ADP-ribose + H+ (R10634, EC 2.3.1.286). Catalysed by NAD-dependent protein deacetylase/lipoamidase: CH55_205.
- NAD+ <=> NADP+. NADPH + NAD+ + H+ <=> NADP+ + NADH + H+ (R13176, EC 7.1.1.1). Catalysed by proton-translocating NAD(P)+ transhydrogenase subunit alpha: pntA (CH55_383); proton-translocating NAD(P)+ transhydrogenase subunit beta: pntB (CH55_382).
- dGDP <=> dGTP. dGTP + Pyruvate <=> dGDP + Phosphoenolpyruvate (R01858, EC 2.7.1.40). Catalysed by pyruvate kinase: pyk.
- dGDP <=> dGMP. ATP + dGMP <=> ADP + dGDP (R02090, EC 2.7.4.8). Catalysed by guanylate kinase: gmk.
- dCDP <=> dCMP. ATP + dCMP <=> ADP + dCDP (R01665, EC 2.7.4.25). Catalysed by CMP/dCMP kinase: cmk.
- L-Alanine <=> D-Alanine (R00401, EC 5.1.1.1). Catalysed by alanine racemase: alr (CH55_3443).
- Formate <=> CO2. Formate + NAD+ <=> H+ + CO2 + NADH (R00519, EC 1.17.1.9). Catalysed by formate dehydrogenase major subunit: fdnG (CH55_2739), CH55_2740; formate dehydrogenase iron-sulfur subunit: fdxH (CH55_2738); formate dehydrogenase subunit gamma: CH55_2737.
- L-Arginine <=> D-Arginine (R00567, EC 5.1.1.10). Catalysed by amino-acid racemase: CH55_18; amino-acid racemase: alr.
- Indole <=> L-Tryptophan. L-Serine + Indole <=> L-Tryptophan + H2O (R00674, EC 4.2.1.20). Catalysed by tryptophan synthase alpha chain: trpA; tryptophan synthase beta chain: trpB.
- Pyridoxal phosphate <=> Pyridoxamine phosphate. Pyridoxamine phosphate + H2O + Oxygen <=> Pyridoxal phosphate + Ammonia + Hydrogen peroxide (R00277, EC 1.4.3.5). Catalysed by pyridoxamine 5'-phosphate oxidase: pdxH.
- Pyridoxamine phosphate <=> Pyridoxamine. ATP + Pyridoxamine <=> ADP + Pyridoxamine phosphate (R02493, EC 2.7.1.35). Catalysed by pyridoxine kinase: CH55_442.
- D-Gluconic acid <=> 6-Phospho-D-gluconate. ATP + D-Gluconic acid <=> ADP + 6-Phospho-D-gluconate (R01737, EC 2.7.1.12). Catalysed by gluconokinase: CH55_2633, CH55_70.
- 2-Dehydro-3-deoxy-D-gluconate <=> (4S)-4,6-Dihydroxy-2,5-dioxohexanoate. 2-Dehydro-3-deoxy-D-gluconate + NAD+ <=> (4S)-4,6-Dihydroxy-2,5-dioxohexanoate + NADH + H+ (R01542, EC 1.1.1.127). Catalysed by 2-dehydro-3-deoxy-D-gluconate 5-dehydrogenase: CH55_3703, kduD (CH55_524).
- O-Phospho-L-serine <=> L-Cysteine. O-Phospho-L-serine + Hydrogen sulfide <=> L-Cysteine + Orthophosphate (R07274, EC 2.5.1.47). Catalysed by cysteine synthase: CH55_2696, cysK.
- Thiamine <=> Thiamin monophosphate. ATP + Thiamine <=> ADP + Thiamin monophosphate (R02134, EC 2.7.1.89). Catalysed by thiamine kinase: thiK (CH55_191).
- Thymine <=> Thymidine. Thymidine + Orthophosphate <=> Thymine + 2-Deoxy-D-ribose 1-phosphate (R01570, EC 2.4.2.2, 2.4.2.4). Catalysed by thymidine phosphorylase: CH55_2371, CH55_2372; purine/pyrimidine-nucleoside phosphorylase: CH55_1787.
- Thymidine <=> dTMP. ATP + Thymidine <=> ADP + dTMP (R01567, EC 2.7.1.21). Catalysed by thymidine kinase: CH55_560.
- dTTP <=> dTMP. dTTP + H2O <=> dTMP + Diphosphate (R11323, EC 3.6.1.9, 3.6.1.-). Catalysed by nucleoside triphosphate diphosphatase: mazG; nucleoside triphosphate pyrophosphatase: maf.
- dTMP <=> Thymine. dTMP + H2O <=> Thymine + 2-Deoxy-D-ribose 1-phosphate (R12956, EC 3.2.2.10). Catalysed by pyrimidine/purine-5'-nucleotide nucleosidase: CH55_3782.
- Thymidine <=> dTMP. dTMP + H2O <=> Thymidine + Orthophosphate (R01569, EC 3.1.3.5, 3.1.3.89, 3.1.3.-). Catalysed by 5'-nucleotidase: CH55_1546; 5'/3'-nucleotidase: surE; 5'-deoxynucleotidase: CH55_52; pyrimidine 5'-nucleotidase: CH55_376; 5'-nucleotidase / UDP-sugar diphosphatase: CH55_1670, CH55_1671.
- 7,8-Diaminononanoate <=> 8-Amino-7-(carboxyamino)nonanoate. 7,8-Diaminononanoate + CO2 <=> 8-Amino-7-(carboxyamino)nonanoate (R12933, EC 6.3.3.3). Catalysed by dethiobiotin synthetase: bioD.
- 3-Hydroxypimeloyl-CoA <=> 3-Oxopimeloyl-CoA. 3-Hydroxypimeloyl-CoA + NAD+ <=> 3-Oxopimeloyl-CoA + NADH + H+ (R05305, EC 1.1.1.35). Catalysed by 3-hydroxyacyl-CoA dehydrogenase / enoyl-CoA hydratase / 3-hydroxybutyryl-CoA epimerase: fadJ; 3-hydroxyacyl-CoA dehydrogenase / enoyl-CoA hydratase / 3-hydroxybutyryl-CoA epimerase / enoyl-CoA isomerase: fadB.
- 3-Oxopimeloyl-CoA <=> Glutaryl-CoA. 3-Oxopimeloyl-CoA + CoA <=> Glutaryl-CoA + Acetyl-CoA (R05586, EC 2.3.1.16). Catalysed by acetyl-CoA acyltransferase: fadA, fadI.
- Biotin <=> Biotinyl-5'-AMP. ATP + Biotin <=> Diphosphate + Biotinyl-5'-AMP (R01074, EC 6.3.4.15). Catalysed by BirA family transcriptional regulator, biotin operon repressor / biotin---[acetyl-CoA-carboxylase] ligase: birA (CH55_3262).
- Biotinyl-5'-AMP <=> Holo-[carboxylase]. Biotinyl-5'-AMP + Apo-[carboxylase] <=> AMP + Holo-[carboxylase] (R05145, EC 6.3.4.15). Catalysed by BirA family transcriptional regulator, biotin operon repressor / biotin---[acetyl-CoA-carboxylase] ligase: birA.
- Allantoate <=> (S)-Ureidoglycine. Allantoate + H2O <=> (S)-Ureidoglycine + Ammonia + CO2 (R02423, EC 3.5.3.9). Catalysed by allantoate deiminase: CH55_1822.
- Urea <=> HCO3-. Urea + 2 H2O <=> HCO3- + 2 Ammonia (R13420, EC 3.5.1.5). Catalysed by urease subunit alpha: ureC (CH55_1504); urease subunit beta: ureB (CH55_1505); urease subunit gamma: ureA (CH55_1506).
- HCO3- <=> CO2. HCO3- + H+ <=> CO2 + H2O (R10092, EC 4.2.1.1). Catalysed by carbonic anhydrase: can (CH55_1988), CH55_3721.
- (S)-Ureidoglycine <=> Glycine. (S)-Ureidoglycine + Glyoxylate <=> Glycine + Oxalureate (R10908, EC 2.6.1.112). Catalysed by (S)-ureidoglycine---glyoxylate transaminase: CH55_1823.
- Starch <=> Dextrin. Starch <=> Dextrin + Maltose (R02112, EC 3.2.1.1). Catalysed by alpha-amylase: CH55_2761.
- Maltodextrin <=> Maltose. Maltodextrin + H2O <=> Maltose (R11262, EC 3.2.1.1). Catalysed by alpha-amylase: CH55_2761.
- Maltose <=> D-Glucose. Maltose + H2O <=> 2 D-Glucose (R00028, EC 3.2.1.20). Catalysed by alpha-glucosidase: CH55_1775, CH55_3692.
- Maltose <=> D-Glucose. Amylose + n D-Glucose <=> n Maltose (R05196, EC 2.4.1.25). Catalysed by 4-alpha-glucanotransferase: malQ.
- Tetrahydrobiopterin <=> 7,8-Dihydrobiopterin. Tetrahydrobiopterin + NADP+ <=> 7,8-Dihydrobiopterin + NADPH + H+ (R11765, EC 1.5.1.3). Catalysed by dihydrofolate reductase: folA.
- O-Acetyl-L-serine <=> S-Sulfo-L-cysteine. O-Acetyl-L-serine + Thiosulfate <=> S-Sulfo-L-cysteine + Acetate (R03132, EC 2.5.1.144). Catalysed by S-sulfo-L-cysteine synthase (O-acetyl-L-serine-dependent): cysM (CH55_4058).
- Naringenin <=> Naringenin 7-O-beta-D-glucoside. Naringenin 7-O-beta-D-glucoside + H2O <=> Naringenin + beta-D-Glucose (R13081, EC 3.2.1.21). Catalysed by beta-glucosidase: bglB, CH55_2196.
- N-Acetylneuraminate <=> N-Acetyl-D-mannosamine. N-Acetylneuraminate <=> N-Acetyl-D-mannosamine + Pyruvate (R01811, EC 4.1.3.3). Catalysed by N-acetylneuraminate lyase: CH55_4047.
- L-2,4-Diaminobutanoate <=> 1,3-Diaminopropane. L-2,4-Diaminobutanoate <=> 1,3-Diaminopropane + CO2 (R07650, EC 4.1.1.86). Catalysed by L-2,4-diaminobutyrate decarboxylase: CH55_1009.
- (S)-4-Hydroxymandelonitrile <=> Dhurrin. Dhurrin + H2O <=> (S)-4-Hydroxymandelonitrile + beta-D-Glucose (R10035, EC 3.2.1.21). Catalysed by beta-glucosidase: bglB, CH55_2196.
- Galactosylceramide <=> Sulfatide. Sulfatide + H2O <=> Galactosylceramide + Sulfate (R04856, EC 3.1.6.1). Catalysed by arylsulfatase: CH55_3699.
- Reduced FMN <=> FMN. Reduced FMN + NADP+ <=> FMN + NADPH + H+ (R05706, EC 1.5.1.38). Catalysed by FMN reductase: ssuE.
- Reduced FMN <=> Prenylated FMNH2. Dimethylallyl phosphate + Reduced FMN <=> Prenylated FMNH2 + Orthophosphate (R11225, EC 2.5.1.129). Catalysed by flavin prenyltransferase: CH55_32.
- 2-Hydroxyhepta-2,4-dienedioate <=> 2,4-Dihydroxyhept-2-enedioate. 2-Hydroxyhepta-2,4-dienedioate + H2O <=> 2,4-Dihydroxyhept-2-enedioate (R06897, EC 4.2.1.-). Catalysed by 2-oxo-hept-3-ene-1,7-dioate hydratase: hpaH (CH55_912).
- 2-Oxohept-3-enedioate <=> 2,4-Dihydroxyhept-2-enedioate. 2-Oxohept-3-enedioate + H2O <=> 2,4-Dihydroxyhept-2-enedioate (R04132, EC 4.2.1.-). Catalysed by 2-oxo-hept-3-ene-1,7-dioate hydratase: hpaH.
- L-Ribulose 5-phosphate <=> L-Ribulose. ATP + L-Ribulose <=> ADP + L-Ribulose 5-phosphate (R02439, EC 2.7.1.16). Catalysed by L-ribulokinase: araB.
- S-(Hydroxymethyl)glutathione <=> S-Formylglutathione. S-(Hydroxymethyl)glutathione + NAD+ <=> S-Formylglutathione + NADH + H+ (R06983, EC 1.1.1.284). Catalysed by S-(hydroxymethyl)glutathione dehydrogenase / alcohol dehydrogenase: CH55_1035.
- S-Formylglutathione <=> Formate. S-Formylglutathione + H2O <=> Formate + Glutathione (R00527, EC 3.1.2.12). Catalysed by S-formylglutathione hydrolase: fghA (CH55_1036).
- 5,6,7,8-Tetrahydromethanopterin + Formaldehyde <=> 5,10-Methylenetetrahydromethanopterin. 5,6,7,8-Tetrahydromethanopterin + Formaldehyde <=> 5,10-Methylenetetrahydromethanopterin + H2O (R08058, EC 4.2.1.147). Catalysed by 5,6,7,8-tetrahydromethanopterin hydro-lyase: fae (CH55_148).
- Molybdoenzyme molybdenum cofactor <=> Guanylyl molybdenum cofactor. Molybdoenzyme molybdenum cofactor + GTP <=> Guanylyl molybdenum cofactor + Diphosphate (R11581, EC 2.7.7.77). Catalysed by molybdenum cofactor guanylyltransferase: mobA (CH55_2443).
- 5-Oxoproline <=> L-Glutamate. ATP + 5-Oxoproline + 2 H2O <=> ADP + Orthophosphate + L-Glutamate (R00251, EC 3.5.2.9). Catalysed by 5-oxoprolinase (ATP-hydrolysing) subunit A: CH55_1468; 5-oxoprolinase (ATP-hydrolysing) subunit B: CH55_1470; 5-oxoprolinase (ATP-hydrolysing) subunit C: CH55_1469.
- Propanoate <=> Propanoyl-CoA. ATP + Propanoate + CoA <=> AMP + Diphosphate + Propanoyl-CoA (R00925, EC 6.2.1.1). Catalysed by acetyl-CoA synthetase: acs.
- Propanoate <=> Propanoyl phosphate. ATP + Propanoate <=> ADP + Propanoyl phosphate (R01353, EC 2.7.2.1). Catalysed by acetate kinase: ackA.
- D-Galactosamine 6-phosphate <=> D-Tagatose 6-phosphate. D-Galactosamine 6-phosphate + H2O <=> D-Tagatose 6-phosphate + Ammonia (R08365, EC 3.5.99.-). Catalysed by D-galactosamine 6-phosphate deaminase/isomerase: CH55_3709.
- D-Tagatose 6-phosphate <=> D-Tagatose 1,6-bisphosphate. D-Tagatose 6-phosphate + ATP <=> D-Tagatose 1,6-bisphosphate + ADP (R03236, EC 2.7.1.11). Catalysed by 6-phosphofructokinase 1: pfkA.
- D-Tagatose 1,6-bisphosphate <=> D-Glyceraldehyde 3-phosphate. D-Tagatose 1,6-bisphosphate <=> Glycerone phosphate + D-Glyceraldehyde 3-phosphate (R01069, EC 4.1.2.40). Catalysed by tagatose 1,6-diphosphate aldolase GatY/KbaY: CH55_3697; D-tagatose-1,6-bisphosphate aldolase subunit GatZ/KbaZ: CH55_3710.
- D-Tagatose 6-phosphate <=> D-Tagatose 1,6-bisphosphate. CTP + D-Tagatose 6-phosphate <=> CDP + D-Tagatose 1,6-bisphosphate (R03237, EC 2.7.1.11). Catalysed by 6-phosphofructokinase 1: pfkA.
- D-Tagatose 6-phosphate <=> D-Tagatose 1,6-bisphosphate. UTP + D-Tagatose 6-phosphate <=> UDP + D-Tagatose 1,6-bisphosphate (R03238, EC 2.7.1.11). Catalysed by 6-phosphofructokinase 1: pfkA.
- D-Tagatose 6-phosphate <=> D-Tagatose 1,6-bisphosphate. ITP + D-Tagatose 6-phosphate <=> IDP + D-Tagatose 1,6-bisphosphate (R03239, EC 2.7.1.11). Catalysed by 6-phosphofructokinase 1: pfkA.
- myo-Inositol 4-phosphate <=> myo-Inositol. myo-Inositol 4-phosphate + H2O <=> myo-Inositol + Orthophosphate (R01186, EC 3.1.3.25). Catalysed by myo-inositol-1(or 4)-monophosphatase: suhB.
- Glycerone <=> Glycerone phosphate. Phosphoenolpyruvate + Glycerone <=> Pyruvate + Glycerone phosphate (R01012, EC 2.7.1.121). Catalysed by phosphoenolpyruvate---glycerone phosphotransferase subunit DhaK: CH55_1929; phosphoenolpyruvate---glycerone phosphotransferase subunit DhaL: dhaL (CH55_1928).
- Agmatine <=> N-Carbamoylputrescine. Agmatine + H2O <=> N-Carbamoylputrescine + Ammonia (R01416, EC 3.5.3.12). Catalysed by agmatine deiminase: aguA (CH55_3603).
- N-Carbamoylputrescine <=> Putrescine. N-Carbamoylputrescine + H2O <=> Putrescine + CO2 + Ammonia (R01152, EC 3.5.1.53). Catalysed by N-carbamoylputrescine amidase: aguB (CH55_3604).
- Putrescine <=> N-Acetylputrescine. Acetyl-CoA + Putrescine <=> CoA + N-Acetylputrescine (R01154, EC 2.3.1.57). Catalysed by diamine N-acetyltransferase: speG (CH55_3991).
- 3,4-Dihydroxymandelaldehyde <=> 3,4-Dihydroxyphenylethyleneglycol. 3,4-Dihydroxyphenylethyleneglycol + NAD+ <=> 3,4-Dihydroxymandelaldehyde + NADH + H+ (R04880, EC 1.1.1.1). Catalysed by S-(hydroxymethyl)glutathione dehydrogenase / alcohol dehydrogenase: CH55_1035; acetaldehyde dehydrogenase / alcohol dehydrogenase: adhE; alcohol dehydrogenase: fucO (CH55_3437).
- Creatinine <=> N-Methylhydantoin. Creatinine + H2O <=> N-Methylhydantoin + Ammonia (R02922, EC 3.5.4.21). Catalysed by cytosine/creatinine deaminase: CH55_2905.
- L-Glutamate 5-semialdehyde <=> L-Glutamate. L-Glutamate 5-semialdehyde + NAD+ + H2O <=> L-Glutamate + NADH + H+ (R00245, EC 1.2.1.88). Catalysed by RHH-type transcriptional regulator, proline utilization regulon repressor / proline dehydrogenase / delta 1-pyrroline-5-carboxylate dehydrogenase: CH55_824.
- 3'-Phosphoadenylyl sulfate <=> Adenylyl sulfate. 3'-Phosphoadenylyl sulfate + H2O <=> Adenylyl sulfate + Orthophosphate (R00508, EC 3.1.3.7). Catalysed by 3'(2'), 5'-bisphosphate nucleotidase: cysQ (CH55_3366).
- Parapyruvate <=> Pyruvate. Parapyruvate <=> 2 Pyruvate (R00008, EC 4.1.3.17). Catalysed by 4-hydroxy-4-methyl-2-oxoglutarate aldolase: ligK (CH55_3043).
- Galactitol <=> D-Tagatose. Galactitol + NAD+ <=> D-Tagatose + NADH + H+ (R02928, EC 1.1.1.16). Catalysed by galactitol 2-dehydrogenase / sorbitol dehydrogenase: CH55_1260.
- D-Galactose <=> D-Tagatose (R13545, EC 5.3.1.4). Catalysed by L-arabinose isomerase: CH55_343.
- Lactose <=> alpha-D-Glucose + D-Galactose. Lactose + H2O <=> alpha-D-Glucose + D-Galactose (R01678, EC 3.2.1.23). Catalysed by beta-galactosidase: CH55_229.
- Raffinose <=> Sucrose. Raffinose + H2O <=> D-Galactose + Sucrose (R01103, EC 3.2.1.22). Catalysed by alpha-galactosidase: rafA (CH55_954).
- Melibiose <=> D-Glucose. Melibiose + H2O <=> D-Galactose + D-Glucose (R01101, EC 3.2.1.22). Catalysed by alpha-galactosidase: rafA.
- D-Gal alpha 1->6D-Gal alpha 1->6D-Glucose <=> D-Galactose. D-Gal alpha 1->6D-Gal alpha 1->6D-Glucose + H2O <=> D-Galactose + Melibiose (R05549, EC 3.2.1.22). Catalysed by alpha-galactosidase: rafA.
- Raffinose <=> Stachyose. Stachyose + H2O <=> Raffinose + D-Galactose (R03634, EC 3.2.1.22). Catalysed by alpha-galactosidase: rafA.
- sn-Glycerol 3-phosphate <=> Glycerone phosphate. sn-Glycerol 3-phosphate + NAD+ <=> Glycerone phosphate + NADH + H+ (R00842, EC 1.1.1.94). Catalysed by glycerol-3-phosphate dehydrogenase (NAD(P)+): CH55_3029.
- sn-Glycerol 3-phosphate <=> Glycerone phosphate. sn-Glycerol 3-phosphate + NADP+ <=> Glycerone phosphate + NADPH + H+ (R00844, EC 1.1.1.94). Catalysed by glycerol-3-phosphate dehydrogenase (NAD(P)+): CH55_3029.
- sn-Glycerol 3-phosphate <=> Glycerol. ATP + Glycerol <=> ADP + sn-Glycerol 3-phosphate (R00847, EC 2.7.1.30). Catalysed by glycerol kinase: CH55_1892, glpK (CH55_3051).
- sn-Glycerol 3-phosphate <=> Glycerone phosphate. sn-Glycerol 3-phosphate + FAD <=> Glycerone phosphate + FADH2 (R00848, EC 1.1.5.3). Catalysed by glycerol-3-phosphate dehydrogenase: CH55_2615, glpA (CH55_3189); glycerol-3-phosphate dehydrogenase subunit B: glpB (CH55_3190); glycerol-3-phosphate dehydrogenase subunit C: glpC (CH55_3191).
- sn-Glycerol 3-phosphate <=> 1-Acyl-sn-glycerol 3-phosphate. Acyl phosphate + sn-Glycerol 3-phosphate <=> 1-Acyl-sn-glycerol 3-phosphate + Orthophosphate (R12241, EC 2.3.1.275). Catalysed by acyl phosphate:glycerol-3-phosphate acyltransferase: plsY (CH55_2166).
- 1-Organyl-2-lyso-sn-glycero-3-phosphocholine <=> 1-Radyl-2-acyl-sn-glycero-3-phosphocholine. 1-Radyl-2-acyl-sn-glycero-3-phosphocholine + H2O <=> 1-Organyl-2-lyso-sn-glycero-3-phosphocholine + Carboxylate (R07387, EC 3.1.1.4). Catalysed by phospholipase A1/A2: pldA.
- 1,2-Diacyl-sn-glycerol <=> Phosphatidate. ATP + 1,2-Diacyl-sn-glycerol <=> ADP + Phosphatidate (R02240, EC 2.7.1.107). Catalysed by diacylglycerol kinase (ATP): dgkA (CH55_3450).
- N-Acetyl-D-glucosamine 6-phosphate <=> D-Glucosamine 6-phosphate. N-Acetyl-D-glucosamine 6-phosphate + H2O <=> D-Glucosamine 6-phosphate + Acetate (R02059, EC 3.5.1.25). Catalysed by N-acetylglucosamine-6-phosphate deacetylase: nagA (CH55_1544).
- N-Acetyl-D-glucosamine 6-phosphate <=> N-Acetyl-D-mannosamine 6-phosphate (R02087, EC 5.1.3.9). Catalysed by N-acylglucosamine-6-phosphate 2-epimerase: CH55_4048.
- N-Acetyl-D-glucosamine 6-phosphate <=> N-Acetylmuramic acid 6-phosphate. (R)-Lactate + N-Acetyl-D-glucosamine 6-phosphate <=> N-Acetylmuramic acid 6-phosphate + H2O (R08555, EC 4.2.1.126). Catalysed by N-acetylmuramic acid 6-phosphate etherase: murQ (CH55_1440).
- Phytic acid <=> Inositol 1,2,3,5,6-pentakisphosphate. Phytic acid + H2O <=> Inositol 1,2,3,5,6-pentakisphosphate + Orthophosphate (R03372, EC 3.1.3.26). Catalysed by 4-phytase / acid phosphatase: appA.
- Lactosylceramide <=> Globotriaosylceramide. H2O + Globotriaosylceramide <=> D-Galactose + Lactosylceramide (R05961, EC 3.2.1.22). Catalysed by alpha-galactosidase: rafA.
- Globotriaosylceramide <=> Globoside. H2O + Globoside <=> N-Acetyl-D-galactosamine + Globotriaosylceramide (R05963, EC 3.2.1.52). Catalysed by hexosaminidase: chb.
- GM3 <=> GM2. GM2 + H2O <=> GM3 + N-Acetyl-D-galactosamine (R06004, EC 3.2.1.52). Catalysed by hexosaminidase: chb.
- Pectate <=> 4-(4-Deoxy-alpha-D-gluc-4-enuronosyl)-D-galacturonate. Pectate <=> 4-(4-Deoxy-alpha-D-gluc-4-enuronosyl)-D-galacturonate + Pectate (R02361, EC 4.2.2.2, 4.2.2.9). Catalysed by pectate lyase: pelY (CH55_2674); pectate disaccharide-lyase: CH55_525.
- 4-(4-Deoxy-alpha-D-gluc-4-enuronosyl)-D-galacturonate <=> 5-Dehydro-4-deoxy-D-glucuronate. 4-(4-Deoxy-alpha-D-gluc-4-enuronosyl)-D-galacturonate <=> 2 5-Dehydro-4-deoxy-D-glucuronate (R04382, EC 4.2.2.6). Catalysed by oligogalacturonide lyase: ogl (CH55_535).
- 5-Dehydro-4-deoxy-D-glucuronate <=> (4S)-4,6-Dihydroxy-2,5-dioxohexanoate (R04383, EC 5.3.1.17). Catalysed by 4-deoxy-L-threo-5-hexosulose-uronate ketol-isomerase: kduI (CH55_523).
- Digalacturonate <=> 4-Deoxy-L-threo-hex-4-enopyranuronate. Digalacturonate <=> 4-Deoxy-L-threo-hex-4-enopyranuronate + D-Galacturonate (R13198, EC 4.2.2.6). Catalysed by oligogalacturonide lyase: ogl.
- 4-Deoxy-L-threo-hex-4-enopyranuronate <=> 5-Dehydro-4-deoxy-D-glucuronate (R13196, EC 4.2.99.25). Catalysed by unsaturated pyranuronate lyase: CH55_522.
- CDP-diacylglycerol <=> Phosphatidylglycerophosphate. CDP-diacylglycerol + sn-Glycerol 3-phosphate <=> CMP + Phosphatidylglycerophosphate (R01801, EC 2.7.8.5). Catalysed by CDP-diacylglycerol---glycerol-3-phosphate 3-phosphatidyltransferase: pgsA (CH55_808).
- Phosphatidylglycerophosphate <=> Phosphatidylglycerol. Phosphatidylglycerophosphate + H2O <=> Phosphatidylglycerol + Orthophosphate (R02029, EC 3.1.3.27). Catalysed by phosphatidylglycerophosphatase A: pgpA (CH55_1756); phosphatidylglycerophosphatase B: CH55_314.
- Cardiolipin <=> Phosphatidylglycerol. 2 Phosphatidylglycerol <=> Cardiolipin + Glycerol (R07390, EC 2.7.8.-). Catalysed by cardiolipin synthase A/B: cls (CH55_280).
- D-Glucose 6-phosphate <=> D-Glucose. ATP + D-Glucose <=> ADP + D-Glucose 6-phosphate (R00299, EC 2.7.1.2). Catalysed by glucokinase: glk.
- D-Glucose 6-phosphate <=> D-Fructose 6-phosphate (R00771, EC 5.3.1.9). Catalysed by glucose-6-phosphate isomerase: pgi.
- Lactosylceramide <=> Glucosylceramide. Lactosylceramide + H2O <=> Glucosylceramide + D-Galactose (R03355, EC 3.2.1.23). Catalysed by beta-galactosidase: CH55_229.
- Lactosylceramide sulfate <=> Gangliotriaosylceramide-II3 sulfate. Gangliotriaosylceramide-II3 sulfate + H2O <=> Lactosylceramide sulfate + N-Acetyl-D-galactosamine (R12963, EC 3.2.1.52). Catalysed by hexosaminidase: chb.
- Glutathione <=> Cys-Gly. Glutathione + H2O <=> Cys-Gly + L-Glutamate (R00494, EC 3.4.19.13). Catalysed by gamma-glutamyltranspeptidase / glutathione hydrolase: ggt (CH55_1773).
- Cys-Gly <=> Glycine + L-Cysteine. Cys-Gly + H2O <=> L-Cysteine + Glycine (R00899, EC 3.4.11.1, 3.4.11.2, 3.4.11.23, 3.4.13.-). Catalysed by leucyl aminopeptidase: pepA (CH55_2023); aminopeptidase N: pepN (CH55_1127); dipeptidase D: pepD (CH55_1803); PepB aminopeptidase: pepB (CH55_1406).
- Glutathione <=> (5-L-Glutamyl)-L-amino acid. Glutathione + L-Amino acid <=> Cys-Gly + (5-L-Glutamyl)-L-amino acid (R01262, EC 2.3.2.2). Catalysed by gamma-glutamyltranspeptidase / glutathione hydrolase: ggt.
- Glutathione <=> R-S-Glutathione. RX + Glutathione <=> Halide + R-S-Glutathione (R03522, EC 2.5.1.18). Catalysed by glutathione S-transferase: CH55_1232, gstB (CH55_441).
- R-S-Glutathione <=> R-S-Cysteinylglycine. R-S-Glutathione + H2O <=> R-S-Cysteinylglycine + L-Glutamate (R03916, EC 2.3.2.2). Catalysed by gamma-glutamyltranspeptidase / glutathione hydrolase: ggt.
- R-S-Cysteinylglycine <=> S-Substituted L-cysteine. R-S-Cysteinylglycine + H2O <=> S-Substituted L-cysteine + Glycine (R04951, EC 3.4.11.1, 3.4.11.2, 3.4.11.23, 3.4.13.-). Catalysed by leucyl aminopeptidase: pepA; aminopeptidase N: pepN; dipeptidase D: pepD; PepB aminopeptidase: pepB.
- Glutathione disulfide <=> Glutathione. 2 Glutathione + NADP+ <=> Glutathione disulfide + NADPH + H+ (R00115, EC 1.8.1.7). Catalysed by glutathione reductase (NADPH): gor (CH55_2656).
- Glutathione disulfide <=> Glutathione. Hydrogen peroxide + 2 Glutathione <=> Glutathione disulfide + 2 H2O (R00274, EC 1.11.1.9). Catalysed by glutathione peroxidase: CH55_500.
- Glutathione disulfide <=> Glutathione. 2 Glutathione + ROOH <=> Glutathione disulfide + H2O + ROH (R12578, EC 1.11.1.27). Catalysed by glutathione-dependent peroxiredoxin: CH55_3089.
- Peptide <=> L-Proline. Peptide + H2O <=> L-Proline + Peptide (R00135, EC 3.4.11.5). Catalysed by proline iminopeptidase: pip (CH55_895).
- Pyridoxal <=> Pyridoxal phosphate. Pyridoxal phosphate + H2O <=> Pyridoxal + Orthophosphate (R00173, EC 3.1.3.74). Catalysed by pyridoxal phosphatase: CH55_3908; sugar-phosphatase / pyridoxal phosphatase: CH55_3186.
- (R)-Malate <=> Pyruvate. (R)-Malate + NAD+ <=> Pyruvate + CO2 + NADH + H+ (R00215, EC 1.1.1.83). Catalysed by tartrate dehydrogenase/decarboxylase / D-malate dehydrogenase: CH55_114.
- 4-Carboxy-4-hydroxy-2-oxoadipate <=> Oxaloacetate. 4-Carboxy-4-hydroxy-2-oxoadipate <=> Oxaloacetate + Pyruvate (R00350, EC 4.1.3.17). Catalysed by 4-hydroxy-4-methyl-2-oxoglutarate aldolase: ligK.
- 4-Hydroxy-2-oxoglutarate <=> Glyoxylate. 4-Hydroxy-2-oxoglutarate <=> Pyruvate + Glyoxylate (R00470, EC 4.1.3.42). Catalysed by 2-dehydro-3-deoxyphosphogluconate aldolase / (4S)-4-hydroxy-2-oxoglutarate aldolase: eda.
- L-Asparagine <=> L-Aspartate. ATP + L-Aspartate + Ammonia <=> AMP + Diphosphate + L-Asparagine (R00483, EC 6.3.1.1). Catalysed by aspartate--ammonia ligase: asnA (CH55_2815).
- L-Asparagine <=> L-Aspartate. L-Asparagine + H2O <=> L-Aspartate + Ammonia (R00485, EC 3.5.1.1). Catalysed by L-asparaginase: ansB (CH55_1157), ansA (CH55_577).
- L-Asparagine <=> L-Aspartate. ATP + L-Aspartate + L-Glutamine + H2O <=> AMP + Diphosphate + L-Asparagine + L-Glutamate (R00578, EC 6.3.5.4). Catalysed by asparagine synthase (glutamine-hydrolysing): asnB (CH55_1547).
- ITP <=> IDP. ITP + H2O <=> IDP + Orthophosphate (R00719, EC 3.6.1.73). Catalysed by inosine/xanthosine triphosphatase: CH55_2356.
- ITP <=> IMP. ITP + H2O <=> IMP + Diphosphate (R00720, EC 3.6.1.66). Catalysed by XTP/dITP diphosphohydrolase: rdgB; nucleoside triphosphate diphosphatase: mazG.
- ITP <=> IDP. ATP + IDP <=> ADP + ITP (R00722, EC 2.7.4.6). Catalysed by nucleoside-diphosphate kinase: ndk.
- Ethanol <=> Acetaldehyde. Ethanol + NAD+ <=> Acetaldehyde + NADH + H+ (R00754, EC 1.1.1.1). Catalysed by S-(hydroxymethyl)glutathione dehydrogenase / alcohol dehydrogenase: CH55_1035; acetaldehyde dehydrogenase / alcohol dehydrogenase: adhE; alcohol dehydrogenase: fucO.
- Mannitol <=> D-Fructose. Mannitol + NAD+ <=> D-Fructose + NADH + H+ (R00868, EC 1.1.1.11). Catalysed by D-arabinitol 4-dehydrogenase: CH55_401.
- D-Sorbitol <=> D-Fructose. D-Sorbitol + NAD+ <=> D-Fructose + NADH + H+ (R00875, EC 1.1.1.-). Catalysed by galactitol 2-dehydrogenase / sorbitol dehydrogenase: CH55_1260.
- D-Ribose <=> D-Ribose 5-phosphate. ATP + D-Ribose <=> ADP + D-Ribose 5-phosphate (R01051, EC 2.7.1.15). Catalysed by ribokinase: CH55_2580, rbsK (CH55_2820).
- ADP-ribose <=> D-Ribose 5-phosphate. ADP-ribose + H2O <=> AMP + D-Ribose 5-phosphate (R01054, EC 3.6.1.13, 3.6.1.-). Catalysed by ADP-ribose diphosphatase: CH55_2149; ADP compounds hydrolase: nudE (CH55_2887).
- Butanal <=> Butanoyl-CoA. Butanal + CoA + NAD+ <=> Butanoyl-CoA + NADH + H+ (R01172, EC 1.2.1.10). Catalysed by acetaldehyde dehydrogenase / alcohol dehydrogenase: adhE.
- 5-Methylcytosine <=> Thymine. 5-Methylcytosine + H2O <=> Thymine + Ammonia (R01411, EC 3.5.4.1). Catalysed by cytosine/creatinine deaminase: CH55_2905.
- D-Xylose <=> D-Xylulose (R01432, EC 5.3.1.5). Catalysed by xylose isomerase: xylA.
- Cob(I)alamin <=> Cobamide coenzyme. ATP + Cob(I)alamin <=> Triphosphate + Cobamide coenzyme (R01492, EC 2.5.1.17). Catalysed by cob(I)alamin adenosyltransferase: cobO.
- Deoxycytidine <=> dCMP. dCMP + H2O <=> Deoxycytidine + Orthophosphate (R01664, EC 3.1.3.5, 3.1.3.89, 3.1.3.-). Catalysed by 5'-nucleotidase: CH55_1546; 5'/3'-nucleotidase: surE; 5'-deoxynucleotidase: CH55_52; pyrimidine 5'-nucleotidase: CH55_376; 5'-nucleotidase / UDP-sugar diphosphatase: CH55_1670, CH55_1671.
- Pyridoxal <=> Pyridoxamine. Pyridoxamine + H2O + Oxygen <=> Pyridoxal + Ammonia + Hydrogen peroxide (R01710, EC 1.4.3.5). Catalysed by pyridoxamine 5'-phosphate oxidase: pdxH.
- Pyridoxal <=> Pyridoxine. Pyridoxine + Oxygen <=> Pyridoxal + Hydrogen peroxide (R01711, EC 1.4.3.5). Catalysed by pyridoxamine 5'-phosphate oxidase: pdxH.
- (R)-S-Lactoylglutathione <=> (R)-Lactate. (R)-S-Lactoylglutathione + H2O <=> Glutathione + (R)-Lactate (R01736, EC 3.1.2.6). Catalysed by hydroxyacylglutathione hydrolase: CH55_1132, gloB (CH55_3835).
- 2-Keto-D-gluconic acid <=> D-Gluconic acid. D-Gluconic acid + NADP+ <=> 2-Keto-D-gluconic acid + NADPH + H+ (R01739, EC 1.1.1.215). Catalysed by glyoxylate/hydroxypyruvate/2-ketogluconate reductase: CH55_2760.
- O-Acetyl-L-homoserine <=> L-Homoserine. Acetyl-CoA + L-Homoserine <=> CoA + O-Acetyl-L-homoserine (R01776, EC 2.3.1.31). Catalysed by homoserine O-succinyltransferase/O-acetyltransferase: metA.
- O-Acetyl-L-homoserine <=> L-Homocysteine. O-Acetyl-L-homoserine + Thiosulfate + Thioredoxin + H+ <=> L-Homocysteine + Sulfite + Thioredoxin disulfide + Acetate (R02026). Catalysed by cystathionine gamma-synthase: metB.
- Mannitol <=> D-Mannitol 1-phosphate. D-Mannitol 1-phosphate + H2O <=> Mannitol + Orthophosphate (R02167, EC 3.1.3.22). Catalysed by mannitol-1-/sugar-/sorbitol-6-phosphatase: CH55_50; mannitol-1-/sugar-/sorbitol-6-/2-deoxyglucose-6-phosphatase: yniC (CH55_520).
